One subsystem of AGORA2 Acinetobacter junii SH205, a genome-scale metabolic model of Acinetobacter junii SH205, version 2.01: 11 reactions and 12 genes.

reaction | equation | compartment | EC | gene rule | PMID
glutamate racemase | D-Glutamate ⇌ L-glutamate | cytosol | 5.1.1.3 | 575587.3.2439.peg | -
4-aminobutyrate transaminase | 4-Aminobutanoate + 2-Oxoglutarate ⇌ L-glutamate + Succinic semialdehyde | cytosol | 2.6.1.19 | 575587.3.peg.2236 | -
L-Alanine Transaminase | 2-Oxoglutarate + L-alanine ⇌ L-glutamate + Pyruvate | cytosol | 2.6.1.2 | 575587.3.1389.peg | -
Glutamine Synthetase | ATP + L-glutamate + Ammonium → ADP + L-glutamine + H+ + phosphate | cytosol | 6.3.1.2 | 575587.3.374_18.peg | -
L-Glutamate:NADP+ oxidoreductase (transaminating) | 2 L-glutamate + NADP+ ⇌ 2-Oxoglutarate + L-glutamine + H+ + NADPH | cytosol | 1.4.1.13 | 575587.3.peg.2155 and 575587.3.peg.2156 | -
glutamate dehydrogenase (NADP) | L-glutamate + H2O + NADP+ ⇌ 2-Oxoglutarate + H+ + NADPH + Ammonium | cytosol | 1.4.1.4 | 575587.3.1115.peg or 575587.3.1511.peg or 575587.3.320_8.peg | -
glutamate synthase (NADH2) | 2-Oxoglutarate + L-glutamine + H+ + NADH → 2 L-glutamate + NAD+ | cytosol | 1.4.1.13 | 575587.3.2155_2.peg or 575587.3.2156_1.peg | -
glutamate dehydrogenase (NAD) | L-glutamate + H2O + NAD+ → 2-Oxoglutarate + H+ + NADH + Ammonium | cytosol | 1.4.1.4 | 575587.3.1115.peg or 575587.3.1511.peg | -
glutamate synthase (NADPH) | 2-Oxoglutarate + L-glutamine + H+ + NADPH → 2 L-glutamate + NADP+ | cytosol | 1.4.1.13 | 575587.3.peg.2155 and 575587.3.peg.2156 | -
1-pyrroline-5-carboxylate dehydrogenase | 1-Pyrroline-5-carboxylate + 2 H2O + NAD+ → L-glutamate + H+ + NADH | cytosol | 1.5.1.12 | 575587.3.peg.1025 | -
1-pyrroline-5-carboxylate dehydrogenase | L-Glutamate 5-semialdehyde + H2O + NAD+ → L-glutamate + 2 H+ + NADH | cytosol | 1.5.1.12 | 575587.3.peg.1025 | -

Genes: 575587.3.peg.2236, 575587.3.1389.peg, 575587.3.374_18.peg, 575587.3.1115.peg, 575587.3.1511.peg, 575587.3.320_8.peg, 575587.3.peg.2155, 575587.3.peg.2156, 575587.3.2439.peg, 575587.3.2155_2.peg, 575587.3.2156_1.peg, 575587.3.peg.1025

Subsystem: Glutamate metabolism